# De Novo Triacylglycerol Biosynthesis TG(19:0/20:0/i-24:0) (SMP0033412, PW034314)

Organism: Homo sapiens
Category: Metabolic

## Summary
A triglyceride (TG, triacylglycerol, TAG, or triacylglyceride) is an ester derived from glycerol and three fatty acids. Triglycerides are the main constituents of body fat in humans and other animals, as well as vegetable fat. They are also present in the blood to enable the bidirectional transference of adipose fat and blood glucose from the liver, and are a major component of human skin oils. (Wikipedia) De novo biosynthesis of triglycerides is also known as the phosphatidic acid pathway, and it is mainly associated with the liver and adipose tissue. All membrane-localized enzymes are coloured dark green in the image. First, dihydroxyacetone phosphate (or glycerone phosphate) from glycolysis is used by the cytosolic enzyme glycerol-3-phosphate dehydrogenase [NAD(+)] to synthesize sn-glycerol 3-phosphate. Second, the mitochondrial outer membrane enzyme glycerol-3-phosphate acyltransferase esterifies an acyl-group to the sn-1 position of sn-glycerol 3-phosphate to form 1-acyl-sn-glycerol 3-phosphate (lysophosphatidic acid or LPA). The next three steps are localized to the endoplasmic reticulum membrane. The enzyme 1-acyl-sn-glycerol-3-phosphate acyltransferase converts LPA into phosphatidic acid (1,2-diacyl-sn-glycerol 3-phosphate) by esterifying an acyl-group to the sn-2 position of the glycerol backbone. Next, magnesium-dependent phosphatidate phosphatase catalyzes the conversion of phosphatidic acid into diacylglycerol. Last, the enzyme diacylglycerol O-acyltransferase synthesizes triacylglycerol from diacylglycerol and a fatty acyl-CoA.

## Steps
1. NADH + Dihydroxyacetone phosphate + Hydrogen Ion => NAD + Glycerol 3-phosphate; enzyme: Glycerol-3-phosphate dehydrogenase [NAD(+)], cytoplasmic (GPD1)
2. Nonadecanoyl-CoA + Glycerol 3-phosphate => Coenzyme A + LPA(19:0/0:0); enzyme: Glycerol-3-phosphate acyltransferase 1, mitochondrial (GPAM)
3. Eicosanoyl-CoA + LPA(19:0/0:0) => Coenzyme A + PA(19:0/20:0); enzyme: 1-acyl-sn-glycerol-3-phosphate acyltransferase alpha (AGPAT1)
4. PA(19:0/20:0) + Water => DG(19:0/20:0/0:0) + Phosphate; enzyme: Phosphatidate phosphatase LPIN1 (LPIN1)
5. Isotetracosanoyl-CoA + DG(19:0/20:0/0:0) => Coenzyme A + TG(19:0/20:0/i-24:0); enzyme: Diacylglycerol O-acyltransferase 1 (DGAT1)

## Linked pathways
Glycolysis via Dihydroxyacetone phosphate

## Proteins
Glycerol-3-phosphate acyltransferase 1, mitochondrial (GPAM, Q9HCL2); Glycerol-3-phosphate dehydrogenase [NAD(+)], cytoplasmic (GPD1, P21695); 1-acyl-sn-glycerol-3-phosphate acyltransferase alpha (AGPAT1, Q99943); Diacylglycerol O-acyltransferase 1 (DGAT1, O75907); Phosphatidate phosphatase LPIN1 (LPIN1, Q14693)

## Metabolites
Coenzyme A; DG(19:0/20:0/0:0); Dihydroxyacetone phosphate; Eicosanoyl-CoA; Glycerol 3-phosphate; Hydrogen Ion; Isotetracosanoyl-CoA; LPA(19:0/0:0); NAD; NADH; Nonadecanoyl-CoA; PA(19:0/20:0); Phosphate; TG(19:0/20:0/i-24:0); Water

## References
PMID 18238778, PMID 21873652, PMID 16214399, PMID 8944226, PMID 24549054, PMID 7772607, PMID 14702039, PMID 17974005